Cardiolipin Biosynthesis CL(i-12:0/a-13:0/i-17:0/a-21:0) (SMP0049646, PW050554)

Organism: Homo sapiens
Category: Disease

Steps:
1. NADH + Dihydroxyacetone phosphate + Hydrogen Ion => NAD + Glycerol 3-phosphate; catalyst: Glycerol-3-phosphate dehydrogenase [NAD(+)], cytoplasmic (GPD1)
2. Isododecanoyl-CoA + Glycerol 3-phosphate => Coenzyme A + LPA(i-12:0/0:0); catalyst: Glycerol-3-phosphate acyltransferase 1, mitochondrial (GPAM)
3. LPA(i-12:0/0:0) + Anteisotridecanoyl-CoA => Coenzyme A + PA(i-12:0/a-13:0); catalyst: 1-acyl-sn-glycerol-3-phosphate acyltransferase epsilon (AGPAT5)
4. Cytidine triphosphate + PA(i-12:0/a-13:0) => CDP-DG(i-12:0/a-13:0) + Pyrophosphate; catalyst: Phosphatidate cytidylyltransferase 2 (CDS2); EC 2.7.7.41
5. CDP-DG(i-12:0/a-13:0) + Glycerol 3-phosphate => Cytidine monophosphate + PGP(i-12:0/a-13:0); catalyst: CDP-diacylglycerol--glycerol-3-phosphate 3-phosphatidyltransferase, mitochondrial (PGS1); EC 2.7.8.5
6. Water + PGP(i-12:0/a-13:0) => PG(i-12:0/a-13:0) + Phosphate; catalyst: Phosphatidylglycerophosphatase and protein-tyrosine phosphatase 1 (PTPMT1)
7. PG(i-12:0/a-13:0) + CDP-DG(i-17:0/a-21:0) => Cytidine monophosphate + CL(i-12:0/a-13:0/i-17:0/a-21:0); catalyst: Cardiolipin synthase (CRLS1)

Linked pathways:
Glycolysis via Dihydroxyacetone phosphate

Proteins:
Phosphatidate cytidylyltransferase 2 (CDS2, O95674); Cardiolipin synthase (CRLS1, Q9UJA2); CDP-diacylglycerol--glycerol-3-phosphate 3-phosphatidyltransferase, mitochondrial (PGS1, Q32NB8); Glycerol-3-phosphate acyltransferase 1, mitochondrial (GPAM, Q9HCL2); Glycerol-3-phosphate dehydrogenase [NAD(+)], cytoplasmic (GPD1, P21695); Phosphatidylglycerophosphatase and protein-tyrosine phosphatase 1 (PTPMT1, Q8WUK0); 1-acyl-sn-glycerol-3-phosphate acyltransferase epsilon (AGPAT5, Q9NUQ2)

Metabolites:
Anteisotridecanoyl-CoA; CDP-DG(i-12:0/a-13:0); CDP-DG(i-17:0/a-21:0); CL(i-12:0/a-13:0/i-17:0/a-21:0); Coenzyme A; Cytidine monophosphate; Cytidine triphosphate; Dihydroxyacetone phosphate; Glycerol 3-phosphate; Hydrogen Ion; Isododecanoyl-CoA; LPA(i-12:0/0:0); NAD; NADH; PA(i-12:0/a-13:0); PG(i-12:0/a-13:0); PGP(i-12:0/a-13:0); Phosphate; Pyrophosphate; Water

Description:
Cardiolipin (CL) is an important component of the inner mitochondrial membrane where it constitutes about 20% of the total lipid composition. It is essential for the optimal function of numerous enzymes that are involved in mitochondrial energy metabolism. (Wikipedia) Cardiolipin biosynthesis occurs mainly in the mitochondria, but there also exists an alternative synthesis route for CDP-diacylglycerol that takes place in the endoplasmic reticulum. This second route may supplement this pathway. All membrane-localized enzymes are coloured dark green in the image. First, dihydroxyacetone phosphate (or glycerone phosphate) from glycolysis is used by the cytosolic enzyme glycerol-3-phosphate dehydrogenase [NAD(+)] to synthesize sn-glycerol 3-phosphate. Second, the mitochondrial outer membrane enzyme glycerol-3-phosphate acyltransferase esterifies an acyl-group to the sn-1 position of sn-glycerol 3-phosphate to form 1-acyl-sn-glycerol 3-phosphate (lysophosphatidic acid or LPA). Third, the enzyme 1-acyl-sn-glycerol-3-phosphate acyltransferase converts LPA into phosphatidic acid (PA or 1,2-diacyl-sn-glycerol 3-phosphate) by esterifying an acyl-group to the sn-2 position of the glycerol backbone. PA is then transferred to the inner mitochondrial membrane to continue cardiolipin synthesis. Fourth, magnesium-dependent phosphatidate cytidylyltransferase catalyzes the conversion of PA into CDP-diacylglycerol. Fifth, CDP-diacylglycerol--glycerol-3-phosphate 3-phosphatidyltransferase synthesizes phosphatidylglycerophosphate (PGP). Sixth, phosphatidylglycerophosphatase and protein-tyrosine phosphatase dephosphorylates PGP to form phosphatidylglycerol (PG). Last, cardiolipin synthase catalyzes the synthesis of cardiolipin by transferring a phosphatidyl group from a second CDP-diacylglycerol to PG. It requires a divalent metal cation cofactor. Newly synthesized cardiolipins undergo remodeling, a process carried out by the enzyme tafazzin. A mutated tafazzin gene disrupts this post-synthetic remodeling and causes Barth syndrome (BTHS), an X-linked human disease (PMID: 16973164). BTHS patients seem to lack acyl specificity and consequently, many potential cardiolipin species can exist (PMID: 16226238).

References:
PMID 16678169, PMID 21173190, PMID 22409430, PMID 18238778, PMID 16460752, PMID 24549054, PMID 7772607, PMID 14702039, PMID 17974005